727.972 (emmamglass/PATHGENN): Citrate cycle (TCA cycle)
Organism: Haemophilus influenzae
7 reactions and 13 genes.
The model file names no subsystems; reactions are grouped by the subsystem or pathway that their identifiers have in BiGG, VMH, KEGG or MetaCyc, so a group may be only a fragment of its pathway.
Gene identifiers with a prefix, such as hif:HIBPF_07650, appear to be sequence matches in KEGG and can belong to other species.

reaction | equation | compartment | EC | gene rule | PMID
rxn33856_c: Fumarate Hydratase | L-Malate <-> H2O + Fumarate | cytosol | 4.2.1.2 | hif:HIBPF_07650 | -
rxn30643_c: Complex_II | Q + Succinate <-> QH2 + Fumarate | cytosol | 1.3.5.1 | hiu:HIB_09680 or lhk:LHK_02418 or hpr:PARA_05120 or hin:HI0834 or caba:SBC2_75270 or hiq:CGSHiGG_07670 or hin:HI0832 | -
rxn28991_c: Succinate Thiokinase | ATP + CoA + Succinate <-> ADP + Phosphate + Succinyl-CoA | cytosol | 6.2.1.5 | hiu:HIB_13550 or hiz:R2866_1207 | -
rxn31235_c: 2-oxoacid dehydrogenase family protein | Dihydrolipoamide-E + Succinyl-CoA <-> S-Succinyldihydrolipoamide-E + CoA | cytosol | 2.3.1.61 | hif:HIBPF_05800 | -
rxn31243_c: 2-oxoglutarate dehydrogenase E1 component, putative / oxoglutarate decarboxylase, putative / alpha-ketoglutaric dehydrogenase, putative | 3-Carboxy-1-hydroxypropyl-ThPP + Enzyme N6-(lipoyl)lysine <-> TPP + S-Succinyldihydrolipoamide-E | cytosol | 1.2.4.2 | hif:HIBPF_05790 | -
rxn31217_c: 2-Oxoglutarate Dehydrogenase E1 Component, Putative / Oxoglutarate Decarboxylase, Putative / Alpha-Ketoglutaric Dehydrogenase, Putative | 2-Oxoglutarate + TPP + H+ -> 3-Carboxy-1-hydroxypropyl-ThPP + CO2 | cytosol | 1.2.4.2 | hif:HIBPF_05790 | -
rxn34245_c: Malate Dehydrogenase (Nad) | NAD + L-Malate <-> NADH + Oxaloacetate + H+ | cytosol | 1.1.1.299, 1.1.1.37 | hiu:HIB_13680 | -